AGORA2 Bacillus cereus VDM021: Benzoate degradation
Organism: Bacillus cereus VDM021
3 reactions and 5 genes.

1. 4-oxalocrotonate tautomerase (2HMCOXT), EC 5.3.2.6
   2-Hydroxymuconate <=> 4-Oxalocrotonate  (cytosol)
   Genes: KOY_RS02310 or KOY_RS10690
   MetaNetX MNXR59574

2. 1,2-dihydrodihydroxybenzoate dehydrogenase (BZDIOLDH), EC 1.3.1.25
   cis-1,2-dihydroxycyclohexa-3,5-diene-1-carboxylate + Nicotinamide adenine dinucleotide => Catechol + Carbon dioxide + proton + Nicotinamide adenine dinucleotide - reduced  (cytosol)
   Genes: WP_016132803.1
   MetaNetX MNXR989

3. 4-carboxymuconolactone decarboxylase (CMLDC), EC 4.1.1.44
   2-Carboxy-2,5-dihydro-5-oxofuran-2-acetate + proton => 5-Oxo-4,5-dihydrofuran-2-acetate + Carbon dioxide  (cytosol)
   Genes: KOY_RS05610 or WP_016132599.1
   MetaNetX MNXR228